Cardiolipin Biosynthesis CL(12:0/18:1(9Z)/18:1(11Z)/22:1(11Z)) (SMP0007145, PW008003)

Organism: Saccharomyces cerevisiae
Category: Metabolic

Reactions:
1. Hydrogen Ion + Glycerone phosphate + NADPH => NADP + Glycerol 3-phosphate
2. (2E)-Hexadecenoyl-CoA + Glycerol 3-phosphate => Coenzyme A + 1-palmitoylglycerol 3-phosphate; enzyme: Glycerol-3-phosphate O-acyltransferase (GPT2, SCT1)
3. Palmityl-CoA + 1-palmitoylglycerol 3-phosphate => Coenzyme A + PA(12:0/18:1(9Z)); enzyme: oleoyl-CoA: lysophosphatidate acyltransferase (LOA1, ALE1, TGL4, SLC1, TGL5)
4. Transport: PA(12:0/18:1(9Z)) [Endoplasmic Reticulum] => PA(12:0/18:1(9Z)) [Mitochondrial Outer Membrane]; transporter: ERMES COMPLEX (MMM1, MDM12, MDM10, MDM34)
5. Transport: PA(12:0/18:1(9Z)) [Mitochondrial Outer Membrane] => PA(12:0/18:1(9Z)) [Inner Membrane]; transporter: Ups1/Mdm35p heterodimer (UPS1, MDM35)
6. PA(12:0/18:1(9Z)) + Cytidine triphosphate + Hydrogen Ion => CDP-DG(12:0/18:1(9Z)) + Pyrophosphate; enzyme: Phosphatidate cytidylyltransferase (CDS1, TAM41); EC 2.7.7.41
7. CDP-DG(12:0/18:1(9Z)) + Glycerol 3-phosphate => Cytidine monophosphate + Hydrogen Ion + PGP(12:0/18:1(9Z)); enzyme: CDP-diacylglycerol--glycerol-3-phosphate 3-phosphatidyltransferase (PGS1); EC 2.7.8.5
8. Water + PGP(12:0/18:1(9Z)) => Phosphate + PG(12:0/18:1(9Z)); enzyme: Phosphatidylglycerophosphatase GEP4, mitochondrial (GEP4); EC 3.1.3.27
9. PG(12:0/18:1(9Z)) + CDP-DG(16:0/16:0) => Cytidine monophosphate + Hydrogen Ion + CL(12:0/18:1(9Z)/18:1(11Z)/22:1(11Z)); enzyme: Cardiolipin synthase (CMP-forming) (CRD1); EC 2.7.8.41
10. CL(12:0/18:1(9Z)/18:1(11Z)/22:1(11Z)) => CL(12:0/18:1(9Z)/18:1(11Z)/22:1(11Z)) (the change is not specified)
11. CL(12:0/18:1(9Z)/18:1(11Z)/22:1(11Z)) => 1-MLCL(0:0/16:0/16:0/16:0); enzyme: lipase Cldp1 (CENPK1137D_3078)
12. 1-MLCL(0:0/16:0/16:0/16:0) => 2-MLCL(16:0/16:0/16:0/0:0)
13. 2-MLCL(16:0/16:0/16:0/0:0) => 2-MLCL(16:0/16:0/16:0/0:0) (the change is not specified)
14. 2-MLCL(16:0/16:0/16:0/0:0) => CL(12:0/18:1(9Z)/18:1(11Z)/22:1(11Z)); enzyme: transacylase Taz1p (CENPK1137D_1833)

Proteins:
Glycerol-3-phosphate O-acyltransferase 2 (GPT2, P36148); Glycerol-3-phosphate O-acyltransferase 1 (SCT1, P32784); acyl-CoA:lyso-phospholipid acyltransferase (ALE1, Q08548); Probable 1-acyl-sn-glycerol-3-phosphate acyltransferase (SLC1, P33333); Lipase 4 (TGL4, P36165); Lysophosphatidic acid:oleoyl-CoA acyltransferase 1 (LOA1, Q06508); Lipase 5 (TGL5, Q12043); CDP-diacylglycerol--glycerol-3-phosphate 3-phosphatidyltransferase (PGS1, P25578); Phosphatidate cytidylyltransferase, mitochondrial (TAM41, P53230); Phosphatidylglycerophosphatase GEP4, mitochondrial (GEP4, P38812); Protein UPS1, mitochondrial (UPS1, Q05776); Mitochondrial distribution and morphology protein 34 (MDM34, P53083); Phosphatidate cytidylyltransferase (CDS1, P38221); Mitochondrial distribution and morphology protein 35 (MDM35, O60200); Maintenance of mitochondrial morphology protein 1 (MMM1, P41800); Mitochondrial distribution and morphology protein 10 (MDM10, P18409); Mitochondrial distribution and morphology protein 12 (MDM12, Q92328); Cardiolipin synthase (CMP-forming) (CRD1, Q07560); lipase Cldp1 (CENPK1137D_3078, N1P9W4); transacylase Taz1p (CENPK1137D_1833, N1NWI7)

Metabolites:
(2E)-Hexadecenoyl-CoA; 1-MLCL(0:0/16:0/16:0/16:0); 1-palmitoylglycerol 3-phosphate; 2-MLCL(16:0/16:0/16:0/0:0); CDP-DG(12:0/18:1(9Z)); CDP-DG(16:0/16:0); CL(12:0/18:1(9Z)/18:1(11Z)/22:1(11Z)); Coenzyme A; Cytidine monophosphate; Cytidine triphosphate; Glycerol 3-phosphate; Glycerone phosphate; Hydrogen Ion; NADP; NADPH; PA(12:0/18:1(9Z)); PG(12:0/18:1(9Z)); PGP(12:0/18:1(9Z)); Palmityl-CoA; Phosphate; Pyrophosphate; Water

Description:
The biosynthesis of cardiolipin (CL) begins in the endoplasmic reticulum. Glycerone phosphate interacts with an NADPH resulting in the release of NADP and glycerol 3-phosphate. Glycerol 3-phosphate reacts with glycerol-3-phosphate O-acyltransferase resulting in the release of 1-acyl-sn-glycerol 3-phosphate (lysophosphatidic acid or LysoPA). The resulting compound reacts with an acyl-CoA via lysophosphatidate acyltransferase, resulting in the release of a phosphatidic acid (PA or 1,2-diacyl-sn-glycerol 3-phosphate). Phosphatidic acid is transported to the mitochondrial outer membrane. Once in, it gets transported into the mitochondrial inner membrane. The phosphatidic acid reacts with cytidine triphosphate through a phosphatidate cytidyltransferase resulting in the release of a CDP-diacylglycerol (CDP-DG). The resulting compound reacts with a glycerol 3-phosphate through a CDP-diacylglycerol-glycerol-3-phosphate 3-phosphatidyltransferase resulting in the release of cytidine monophosphate and phosphatidylglycerophosphate (PGP). PGP reacts with phosphatidylglycerophosphatase GEP4 resulting in the release of phosphatidylglycerol (PG). PG reacts with a CDP-DG through a cardiolipin synthase resulting in the release of CL and cytidine monophosphate. Cardiolipin remodelling begins with the removal of an acyl chain to form 1-monolysocardiolipin (1-MLCL) via the lipase Cld1p. This is followed by the enzyme Taz1p transferring an acyl chain from a phospholipid (e.g. phosphatidylcholine) to reform cardiolipin.